A KEGG organism pathway
Organism: Buchnera aphidicola 5A (Acyrthosiphon pisum) (Prokaryotes > Bacteria > Enterobacteria > Buchnera)
Derived from the reference map by orthology, which does not show that the pathway is active here.

[Reactions]
- Ubiquinone + NADH + H+ => Ubiquinol + NAD+. Ubiquinone + NADH + H+ + 4 H+ <=> Ubiquinol + NAD+ + 4 H+ (R11945, EC 7.1.1.2). Catalysed by NADH-quinone oxidoreductase subunit A: nuoA (BUAP5A_152); NADH-quinone oxidoreductase subunit B: nuoB (BUAP5A_153); NADH-quinone oxidoreductase subunit E: nuoE (BUAP5A_155); NADH-quinone oxidoreductase subunit F: nuoF (BUAP5A_156); NADH-quinone oxidoreductase subunit G: nuoG (BUAP5A_157); NADH-quinone oxidoreductase subunit H: nuoH (BUAP5A_158); NADH-quinone oxidoreductase subunit I: nuoI (BUAP5A_159); NADH-quinone oxidoreductase subunit J: nuoJ (BUAP5A_160); NADH-quinone oxidoreductase subunit K: nuoK (BUAP5A_161); NADH-quinone oxidoreductase subunit L: nuoL (BUAP5A_162); NADH-quinone oxidoreductase subunit M: nuoM (BUAP5A_163); NADH-quinone oxidoreductase subunit N: nuoN (BUAP5A_164); NADH-quinone oxidoreductase subunit C/D: nuoCD (BUAP5A_154).

[Other genes on the map]
- ppa (BUAP5A_087): inorganic pyrophosphatase [K01507; EC 3.6.1.1]
- atpB (BUAP5A_002): ATP synthase subunit A [K02108]
- atpF (BUAP5A_004): F-type H+-transporting ATPase subunit b [K02109]
- atpE (BUAP5A_003): F-type H+-transporting ATPase subunit c [K02110]
- atpA (BUAP5A_006): F-type H+/Na+-transporting ATPase subunit alpha [K02111; EC 7.1.2.2, 7.2.2.1]
- atpD (BUAP5A_008): F-type H+/Na+-transporting ATPase subunit beta [K02112; EC 7.1.2.2, 7.2.2.1]
- atpH (BUAP5A_005): F-type H+-transporting ATPase subunit delta [K02113]
- atpC (BUAP5A_009): F-type H+-transporting ATPase subunit epsilon [K02114]
- atpG (BUAP5A_007): F-type H+-transporting ATPase subunit gamma [K02115]
- cyoE (BUAP5A_461): heme o synthase [K02257; EC 2.5.1.141]
- cyoA (BUAP5A_465): cytochrome o ubiquinol oxidase subunit II [K02297; EC 7.1.1.3]
- cyoB (BUAP5A_464): cytochrome o ubiquinol oxidase subunit I [K02298; EC 7.1.1.3]
- cyoC (BUAP5A_463): cytochrome o ubiquinol oxidase subunit III [K02299]
- cyoD (BUAP5A_462): cytochrome o ubiquinol oxidase subunit IV [K02300]

Name of this pathway: Oxidative phosphorylation - Buchnera aphidicola 5A (Acyrthosiphon pisum)
KEGG pathway bap00190
Class: Metabolism > Energy metabolism

[Modules complete in this genome]
- NADH:quinone oxidoreductase, prokaryotes (M00144)
- Cytochrome o ubiquinol oxidase (M00417)
- F-type ATPase, prokaryotes and chloroplasts (M00157)
